Geraniol degradation in Shouchella clausii
Subsystem of 79880.20 (emmamglass/ProbioticsAndWomensHealth), a genome-scale metabolic model of Shouchella clausii. It holds 6 reactions and 4 genes.
The model file names no subsystems; reactions are grouped by the subsystem or pathway that their identifiers have in BiGG, VMH, KEGG or MetaCyc, so a group may be only a fragment of its pathway.
The model names genes by KEGG entries, such as hhy:Halhy_4464. These are probably homologs, not this organism's own genes.

1. rxn07876 (rxn07876_c), EC 1.2.1.-
   (R)-(+)-Citronellal + H2O + NAD <-> Citronellate + NADH + 2 H+  (cytosol)
   Genes: hhy:Halhy_4464

2. rxn07885 (rxn07885_c), EC 1.2.1.-
   (S)-(-)-Citronellal + H2O + NAD <-> NADH + 2 H+ + Citronellate  (cytosol)
   Genes: hhy:Halhy_4464

3. 3-Hydroxy-3-(4-Methylpent-3-En-1-Yl)Glutaryl-Coa Acetate-Lyase (7-Methyl-3-Oxooct-6-Enoyl-Coa-Forming) (rxn07879_c), EC 4.1.3.26, 4.1.3.4
   3-Hydroxy-3-(4-methylpent-3-en-1-yl)glutaryl-CoA <-> 7-Methyl-3-oxo-6-octenoyl-CoA + Acetate  (cytosol)
   Genes: bcl:ABC0547

4. 7-methyl-3-oxo-6-octenoyl-CoA:acetyl-CoA C-acyltransferase (rxn07880_c), EC 2.3.1.-, 2.3.1.16
   CoA + 7-Methyl-3-oxo-6-octenoyl-CoA <-> 5-Methylhex-4-enoyl-CoA + Acetyl-CoA  (cytosol)
   Genes: bcl:ABC2989

5. 3-methylcrotonyl-CoA:acetyl-CoA C-acyltransferase (rxn07884_c), EC 2.3.1.-, 2.3.1.16
   5-Methyl-3-oxo-4-hexenoyl-CoA + CoA <-> Acetyl-CoA + Dimethylacryloyl-CoA  (cytosol)
   Genes: bcl:ABC2989

6. 3-hydroxy-5-methylhex-4-enoyl-CoA hydro-lyase (rxn07882_c), EC 4.2.1.-, 4.2.1.17
   (2E)-5-Methylhexa-2,4-dienoyl-CoA + H2O <-> 3-Hydroxy-5-methylhex-4-enoyl-CoA  (cytosol)
   Genes: bae:BATR1942_02830